One subsystem of Path2Models BMID000000140934, a genome-scale metabolic model of Robiginitalea biformata (strain ATCC BAA-864 / HTCC2501 / KCTC 12146): 10 reactions and 18 genes.
The model assigns no subsystems; reactions are grouped by the KEGG pathway of their KEGG reaction, so a group may be only a fragment of its pathway. Arrows are two-way because the pipeline did not curate directions.

reaction | equation | compartment | EC | gene rule | PMID
Hydrogen selenide:NADP+ oxidoreductase | 2 H(+) + 3 H2O + 3 NADP(+) + hydrogen selenide <-> 5 H(+) + selenous acid + 3 NADPH | intracellular | 1.8.1.2, 1.8.1.9 | RB2501_00781 or RB2501_02750 or RB2501_03115 or RB2501_08440 | -
R09367 | H(+) + selenous acid + 4 glutathione <-> glutathione disulfide(2-) + 3 H2O + selenodiglutathione(2-) | intracellular | - | - | -
L-selenocysteine selenide-lyase (L-alanine-forming) | H(+) + L-alanine zwitterion + an oxidized electron acceptor + hydrogen selenide <-> AH2 + L-selenocysteine zwitterion | intracellular | 4.4.1.16 | RB2501_05930 or MetaCyc_GH7G_533_MONOMER | -
ATP:selenate adenylyltransferase | 2 H(+) + selenic acid + ATP <-> 2 H(+) + diphosphate(3-) + adenosine 5'-phosphoselenate | intracellular | 2.7.7.4 | RB2501_13294 or RB2501_13299 or MetaCyc_GH7G_2009_MONOMER or MetaCyc_GH7G_2010_MONOMER | -
Selenomethionine:tRNAMet ligase (AMP-forming) | diphosphate(3-) + AMP + Sem-tRNA(Met) <-> L-selenomethionine + ATP + tRNA(Met) | intracellular | 6.1.1.10 | RB2501_05150 | -
Selenomethionine methanethiol-lyase (deaminating) | NH4(+) + 2-oxobutanoate + methylselenol <-> L-selenomethionine + H2O | intracellular | 4.4.1.1, 4.4.1.11 | RB2501_14304 | -
5-methyltetrahydropteroyltri-L-glutamate:L-selenohomocysteine Se-methyltransferase | 5 H(+) + L-selenomethionine + tetrahydropteroyltri-L-glutamate(4-) <-> 5 H(+) + selenohomocysteine + 5-methyltetrahydropteroyltri-L-glutamate(4-) | intracellular | 2.1.1.13, 2.1.1.14 | RB2501_03110 | -
Selenocystathionine L-homocysteine-lyase (deaminating) | 2 H(+) + NH4(+) + pyruvate + selenohomocysteine <-> 2 H(+) + L-selenocystathionine + H2O | intracellular | 4.4.1.8 | RB2501_07775 or RB2501_13784 or MetaCyc_GH7G_2108_MONOMER or MetaCyc_GH7G_2213_MONOMER or MetaCyc_GH7G_2313_MONOMER | -
Se-methyl-L-selenocysteine methaneselenol-lyase (deaminating; pyruvate-forming) | H2O + Se-methyl-L-selenocysteine zwitterion <-> NH4(+) + pyruvate + methylselenol | intracellular | 4.4.1.16 | RB2501_05930 | -
methaneselenol:NADP+ oxidoreductase | 2 H2O + 2 NADP(+) + methylselenol <-> 2 H(+) + Methylselenic acid + 2 NADPH | intracellular | 1.8.1.9 | RB2501_00781 or RB2501_02750 or RB2501_03115 or RB2501_08440 | -

Genes: RB2501_00781, RB2501_02750, RB2501_03115, RB2501_08440, RB2501_14304, RB2501_05150, RB2501_05930, MetaCyc_GH7G_533_MONOMER, RB2501_13294, RB2501_13299, MetaCyc_GH7G_2009_MONOMER, MetaCyc_GH7G_2010_MONOMER, RB2501_07775, RB2501_13784, MetaCyc_GH7G_2108_MONOMER, MetaCyc_GH7G_2213_MONOMER, MetaCyc_GH7G_2313_MONOMER, RB2501_03110

Subsystem: Selenocompound metabolism